Generated by homology with MetaCyc database (JunGeng/Microbiota-D3): purine deoxyribonucleosides degradation II
Organism: Streptococcus sp. C150
3 reactions and 3 genes.

reaction | equation | compartment | EC | gene rule | PMID
deoxyguanosine phosphorylase | 2'-deoxyguanosine + phosphate <=> 2-deoxy-alpha-D-ribose 1-phosphate + guanine | system | 2.4.2.1 | WP_008534539.1 or WP_008534544.1 | -
deoxyinosine phosphorylase | 2'-deoxyinosine + phosphate <=> 2-deoxy-alpha-D-ribose 1-phosphate + hypoxanthine | system | 2.4.2.1 | WP_008534539.1 or WP_008534544.1 | -
deoxyadenosine deaminase | 2'-deoxyadenosine + H+ + H2O => ammonium + 2'-deoxyinosine | system | 3.5.4.4 | WP_008534851.1 | -